Lactobacillus plantarum strain Nizo3892 (Tjmoutinho/Lactobacillus): Fructose and mannose metabolism
Organism: Lactiplantibacillus plantarum
9 reactions and 11 genes.
The model file names no subsystems; reactions are grouped by the subsystem or pathway that their identifiers have in BiGG, VMH, KEGG or MetaCyc, so a group may be only a fragment of its pathway.

1. D-sorbitol-6-phosphate:NAD 2-oxidoreductase (rxn03886_c), EC 1.1.1.140
   NAD + Sorbitol 6-phosphate <-> NADH + H+ + D-fructose-6-phosphate  (cytosol)
   Genes: 1590_._225_._peg_._1080 or 1590_._225_._peg_._1080

2. ATP:6-deoxy-L-galactose 1-phosphotransferase (rxn02262_c), EC 2.7.1.52
   ATP + L-Fucose <-> ADP + H+ + L-Fucose 1-phosphate  (cytosol)
   Genes: 1590_._225_._peg_._702

3. ATP:D-fructose 1-phosphotransferase (rxn00627_c), EC 2.7.1.3
   ATP + D-Fructose <-> ADP + H+ + D-fructose-1-phosphate  (cytosol)
   Genes: 1590_._225_._peg_._2978

4. ATP:D-fructose-1-phosphate 6-phosphotransferase (rxn01492_c), EC 2.7.1.56
   ATP + D-fructose-1-phosphate <-> ADP + H+ + D-fructose-1,6-bisphosphate  (cytosol)
   Genes: 1590_._225_._peg_._702 or 1590_._225_._peg_._2864

5. D-Fructose 1-phosphate D-glyceraldehyde-3-phosphate-lyase (rxn01870_c), EC 4.1.2.13
   D-fructose-1-phosphate <-> Glycerone-phosphate + D-Glyceraldehyde  (cytosol)
   Genes: 1590_._225_._peg_._1407

6. L-Rhamnulose-1-phosphate lactaldehyde-lyase (rxn01621_c), EC 4.1.2.19
   L-Rhamnulose 1-phosphate <-> Glycerone-phosphate + L-Lactaldehyde  (cytosol)
   Genes: 1590_._225_._peg_._1024 or (1590_._225_._peg_._1721 or 1590_._225_._peg_._987)

7. ATP:D-glyceraldehyde 3-phosphotransferase (rxn00780_c), EC 2.7.1.28
   ATP + D-Glyceraldehyde <-> ADP + H+ + Glyceraldehyde3-phosphate  (cytosol)
   Genes: 1590_._225_._peg_._2122

8. L-Rhamnose ketol-isomerase (rxn01761_c), EC 5.3.1.14
   L-Rhamnose <-> L-Rhamnulose  (cytosol)
   Genes: 1590_._225_._peg_._1025 or 1590_._225_._peg_._1025

9. ATP:L-rhamnulose 1-phosphotransferase (rxn02161_c), EC 2.7.1.5
   ATP + L-Rhamnulose <-> ADP + H+ + L-Rhamnulose 1-phosphate  (cytosol)
   Genes: 1590_._225_._peg_._1027